Inositol phosphate metabolism - Streptomyces sp. SirexAA-E
KEGG pathway ssx00562
Organism: Streptomyces sp. SirexAA-E (Prokaryotes > Bacteria > Actinomycetota > Streptomyces)
Derived from the reference map by orthology, which does not show that the pathway is active here.
Only part of this genome's gene assignments is listed here.
Class: Metabolism > Carbohydrate metabolism

## Reactions
- 1D-myo-Inositol 3-phosphate => myo-Inositol. 1D-myo-Inositol 3-phosphate + H2O <=> myo-Inositol + Orthophosphate (R01187, EC 3.1.3.25). Catalysed by myo-inositol-1(or 4)-monophosphatase: SACTE_5019, SACTE_5185.
- 1-Phosphatidyl-D-myo-inositol => Inositol 1-phosphate. 1-Phosphatidyl-D-myo-inositol + H2O <=> Inositol 1-phosphate + 1,2-Diacyl-sn-glycerol (R03332, EC 3.1.4.3, 4.6.1.13). Catalysed by phospholipase C: SACTE_4702; 1-phosphatidylinositol phosphodiesterase: SACTE_3590.
- Inositol 1-phosphate => myo-Inositol. Inositol 1-phosphate + H2O <=> myo-Inositol + Orthophosphate (R01185, EC 3.1.3.25). Catalysed by myo-inositol-1(or 4)-monophosphatase: SACTE_5019, SACTE_5185.
- myo-Inositol <=> 2,4,6/3,5-Pentahydroxycyclohexanone. myo-Inositol + NAD+ <=> 2,4,6/3,5-Pentahydroxycyclohexanone + NADH + H+ (R01183, EC 1.1.1.18). Catalysed by myo-inositol 2-dehydrogenase / D-chiro-inositol 1-dehydrogenase: SACTE_5491.
- 2,4,6/3,5-Pentahydroxycyclohexanone <=> 3D-3,5/4-Trihydroxycyclohexane-1,2-dione. 2,4,6/3,5-Pentahydroxycyclohexanone <=> 3D-3,5/4-Trihydroxycyclohexane-1,2-dione + H2O (R02782, EC 4.2.1.44). Catalysed by inosose dehydratase: SACTE_2168.
- 3D-3,5/4-Trihydroxycyclohexane-1,2-dione => 5-Deoxy-D-glucuronate. 3D-3,5/4-Trihydroxycyclohexane-1,2-dione + H2O <=> 5-Deoxy-D-glucuronate (R08603, EC 3.7.1.22). Catalysed by 3D-(3,5/4)-trihydroxycyclohexane-1,2-dione acylhydrolase (decyclizing): SACTE_2164.
- 5-Deoxy-D-glucuronate <=> 2-Deoxy-5-keto-D-gluconic acid (R08503, EC 5.3.1.30). Catalysed by 5-deoxy-glucuronate isomerase: SACTE_2165.
- 2-Deoxy-5-keto-D-gluconic acid => 2-Deoxy-5-keto-D-gluconic acid 6-phosphate. 2-Deoxy-5-keto-D-gluconic acid + ATP <=> 2-Deoxy-5-keto-D-gluconic acid 6-phosphate + ADP (R05661, EC 2.7.1.92). Catalysed by 5-dehydro-2-deoxygluconokinase: SACTE_2167.
- 3-Oxopropanoate => Acetyl-CoA. 3-Oxopropanoate + CoA + NAD+ <=> Acetyl-CoA + CO2 + NADH + H+ (R00705, EC 1.2.1.18, 1.2.1.27). Catalysed by malonate-semialdehyde dehydrogenase (acetylating) / methylmalonate-semialdehyde dehydrogenase: SACTE_2163.
- 3-Oxopropanoate => Acetyl-CoA. 3-Oxopropanoate + CoA + NADP+ <=> Acetyl-CoA + CO2 + NADPH + H+ (R00706, EC 1.2.1.18). Catalysed by malonate-semialdehyde dehydrogenase (acetylating) / methylmalonate-semialdehyde dehydrogenase: SACTE_2163.
- Glycerone phosphate => D-Glyceraldehyde 3-phosphate. D-Glyceraldehyde 3-phosphate <=> Glycerone phosphate (R01015, EC 5.3.1.1). Catalysed by triosephosphate isomerase (TIM): SACTE_1367.
- myo-Inositol 4-phosphate => myo-Inositol. myo-Inositol 4-phosphate + H2O <=> myo-Inositol + Orthophosphate (R01186, EC 3.1.3.25). Catalysed by myo-inositol-1(or 4)-monophosphatase: SACTE_5019, SACTE_5185.
- D-Glucose 6-phosphate <=> 1D-myo-Inositol 3-phosphate (R07324, EC 5.5.1.4). Catalysed by myo-inositol-1-phosphate synthase: SACTE_3327, SACTE_5744.
- 1D-chiro-Inositol <=> 1-Keto-D-chiro-inositol. 1D-chiro-Inositol + NAD+ <=> 1-Keto-D-chiro-inositol + NADH + H+ (R09951, EC 1.1.1.369). Catalysed by myo-inositol 2-dehydrogenase / D-chiro-inositol 1-dehydrogenase: SACTE_5491.
